UMP biosynthesis I in an organism or community that the file does not name
Subsystem of filtered-Reactions.tbl (DriesClose/Validation-PaRMMoSaHN), a genome-scale metabolic model of an organism or community that the file does not name. It holds 5 reactions and 8 genes.

1. hydrogen-carbonate:L-glutamine amido-ligase (ADP-forming, carbamate-phosphorylating), EC 6.3.5.5, 2.7.2.9
   H2O + 2 ATP + L-Glutamine + H2CO3 → 2 H+ + 2 ADP + Phosphate + L-Glutamate + Carbamoylphosphate  (cytosol)
   Genes: (NOEMGP_09090 or NOEMGP_09380 or NOEMGP_18755) and NOEMGP_09095
   KEGG R00575; MetaNetX MNXR96485

2. Carbamoyl-phosphate:L-aspartate carbamoyltransferase, EC 2.1.3.2
   Carbamoylphosphate + L-Aspartate ⇌ H+ + Phosphate + N-Carbamoyl-L-aspartate  (cytosol)
   Genes: NOEMGP_00835
   KEGG R01397; MetaNetX MNXR96080

3. (S)-Dihydroorotate amidohydrolase, EC 3.5.2.3
   H2O + S-Dihydroorotate ⇌ H+ + N-Carbamoyl-L-aspartate  (cytosol)
   Genes: NOEMGP_15685 or NOEMGP_15940 or NOEMGP_21255
   KEGG R01993; MetaNetX MNXR97428

4. rxn07456, EC 6.3.5.5, 2.7.2.9
   NH3 + 2 ATP + H2CO3 → 2 H+ + 2 ADP + Phosphate + Carbamoylphosphate  (cytosol)
   Genes: (NOEMGP_09090 or NOEMGP_09380 or NOEMGP_18755) and NOEMGP_09095
   KEGG R07641; MetaNetX MNXR96486

5. (S)-dihydroorotate:quinone oxidoreductase, EC 1.3.98.1, 1.3.3.1
   S-Dihydroorotate + Ubiquinone-8 → Orotate + Ubiquinol-8  (cytosol)